AGORA2 Staphylococcus aureus M0102: Glyoxylate and dicarboxylate metabolism
Organism: Staphylococcus aureus M0102
7 reactions and 9 genes.

1. Formate Dehydrogenase (FDH), EC 1.2.1.2
   Formate + NAD+ => CO2 + NADH  (cytosol)
   Genes: SWO_RS14730 or SWO_RS04290 or SWO_RS14590
   Rhea 15988; KEGG R00519; MetaNetX MNXR99475

2. Glycoaldehyde:CO2 ligase (GCALDL), EC 4.1.1.40
   CO2 + glycolaldehyde => H+ + 3-hydroxypyruvate  (cytosol)
   MetaNetX MNXR3013

3. glu-L[c]:ferredoxin oxidoreductase (transaminating) (GLFRDO), EC 1.4.7.1
   Oxidized ferredoxin + 2 L-glutamate <=> 2-Oxoglutarate + Reduced ferredoxin + L-glutamine  (cytosol)
   Genes: SWO_RS15470
   MetaNetX MNXR35431

4. Glyoxylate Oxidase (GLXO1)
   glyoxylate + H2O + NAD+ => 2 H+ + NADH + oxalate(2-)  (cytosol)
   Genes: SWO_RS12925 or SWO_RS13815
   MetaNetX MNXR100304

5. Glycolate dehydrogenase (NAD) (GLYCLTDx), EC 1.1.1.26
   glyoxylate + H+ + NADH => glycolate + NAD+  (cytosol)
   Genes: (SWO_RS14705 or SWO_RS07885) and (SWO_RS07885 or SWO_RS14705)
   MetaNetX MNXR2759

6. Glycolate Dehydrogenase (NADP) (GLYCLTDy), EC 1.1.1.79
   glyoxylate + H+ + NADPH => glycolate + NADP+  (cytosol)
   Genes: (SWO_RS07885 or SWO_RS14705) and (SWO_RS14705 or SWO_RS07885)
   Rhea 10995; KEGG R00465; MetaNetX MNXR100332

7. Phosphoglycolate Phosphatase (PGLYCP), EC 3.1.3.18
   2-phosphonatoglycolate(3-) + H2O => glycolate + phosphate  (cytosol)
   Genes: SWO_RS14785
   MetaNetX MNXR4193

Genes: SWO_RS14730, SWO_RS04290, SWO_RS14590, SWO_RS15470, SWO_RS12925, SWO_RS13815, SWO_RS14705, SWO_RS07885, SWO_RS14785